One subsystem of 2775506928_genes (wtscott31/megasphaera-mjr8396c-gem), a genome-scale metabolic model of an organism or community that the file does not name: 5 reactions and 10 genes.

1. Ethanol:NADP+ oxidoreductase, EC 1.1.1.2
   NADP + Ethanol ⇌ H+ + NADPH + Acetaldehyde  (cytosol)
   Genes: 2776381498 or 2776381810 or 2776382851 or 2776382938 or 2776382940 or 2776383206

2. Glycerol:NADP+ oxidoreductase, EC 1.1.1.21
   NADP + Glycerol ⇌ H+ + NADPH + D-Glyceraldehyde  (cytosol)
   Genes: 2776381394 or 2776381395 or 2776381498 or 2776381810 or 2776382137 or 2776382851 or 2776382938 or 2776382940 or 2776383206 or 2776383433

3. (R)-Mevalonate:NADP+ oxidoreductase, EC 1.1.1.2
   NADPH + Mevaldate → NADP + Mevalonic acid  (cytosol)
   Genes: 2776381498 or 2776381810 or 2776382851 or 2776382938 or 2776382940 or 2776383206

4. indole-3-ethanol:NADP+ oxidoreductase, EC 1.1.1.2
   NADP + Tryptophol ⇌ H+ + NADPH + Indoleacetaldehyde  (cytosol)
   Genes: 2776381498 or 2776381810 or 2776382851 or 2776382938 or 2776382940 or 2776383206

5. 6-Hydroxyhexanoate:NADP+ oxidoreductase, EC 1.1.1.2
   NADP + 6-Hydroxyhexanoate ⇌ H+ + NADPH + 6-Oxohexanoate  (cytosol)
   Genes: 2776381498 or 2776381810 or 2776382851 or 2776382938 or 2776382940 or 2776383206

Subsystem: erythritol biosynthesis I